GCA_003697165.2 (dienerlab/2026_strain_course): L-lysine biosynthesis I
Organism: an organism or community that the file does not name
10 reactions and 17 genes.

reaction | equation | compartment | EC | gene rule | PMID
ATP:L-aspartate 4-phosphotransferase | ATP + L-Aspartate <-> ADP + 4-Phospho-L-aspartate | cytosol | 2.7.2.4 | CP033092_2_3767 or CP033092_2_4257 or CP033092_2_4348 | -
L-Aspartate-4-semialdehyde:NADP+ oxidoreductase (phosphorylating) | Phosphate + NADP + L-Aspartate4-semialdehyde <-> H+ + NADPH + 4-Phospho-L-aspartate | cytosol | 1.2.1.11 | CP033092_2_1522 or CP033092_2_285 | -
L-Aspartate-4-semialdehyde hydro-lyase (adding pyruvate and cyclizing) | Pyruvate + L-Aspartate4-semialdehyde -> H2O + H+ + (2S,4S)-4-Hydroxy-2,3,4,5-tetrahydrodipicolinate | cytosol | 4.3.3.7 | CP033092_2_1334 | -
2,3,4,5-Tetrahydrodipicolinate:NAD+ oxidoreductase | H+ + NADH + (2S,4S)-4-Hydroxy-2,3,4,5-tetrahydrodipicolinate -> H2O + NAD + tetrahydrodipicolinate | cytosol | 1.17.1.8 | CP033092_2_3740 | -
Succinyl-CoA:2,3,4,5-tetrahydropyridine-2,6-dicarboxylate N-succinyltransferase | H2O + Succinyl-CoA + tetrahydrodipicolinate -> CoA + N-Succinyl-L-2-amino-6-oxopimelate | cytosol | 2.3.1.117 | CP033092_2_3604 | -
N-Succinyl-L-2,6-diaminoheptanedioate:2-oxoglutarate amino-transferase | 2-Oxoglutarate + N-Succinyl-L-2,6-diaminopimelate <-> L-Glutamate + N-Succinyl-L-2-amino-6-oxopimelate | cytosol | 2.6.1.17 | CP033092_2_1141 or CP033092_2_2139 or CP033092_2_2952 or CP033092_2_3230 or CP033092_2_362 or CP033092_2_628 | -
2,3,4,5-Tetrahydrodipicolinate:NADP+ oxidoreductase | H+ + NADPH + (2S,4S)-4-Hydroxy-2,3,4,5-tetrahydrodipicolinate -> H2O + NADP + tetrahydrodipicolinate | cytosol | 1.17.1.8 | CP033092_2_3740 | -
N-Succinyl-LL-2,6-diaminoheptanedioate amidohydrolase | H2O + N-Succinyl-L-2,6-diaminopimelate -> Succinate + LL-2,6-Diaminopimelate | cytosol | 3.5.1.18 | CP033092_2_1342 | -
LL-2,6-Diaminoheptanedioate 2-epimerase | LL-2,6-Diaminopimelate <-> meso-2,6-Diaminopimelate | cytosol | 5.1.1.7 | CP033092_2_4493 | -
meso-2,6-diaminoheptanedioate carboxy-lyase (L-lysine-forming) | H+ + meso-2,6-Diaminopimelate -> CO2 + L-Lysine | cytosol | 4.1.1.20 | CP033092_2_940 | -

Genes: CP033092_2_940, CP033092_2_3767, CP033092_2_4257, CP033092_2_4348, CP033092_2_1522, CP033092_2_285, CP033092_2_1334, CP033092_2_1342, CP033092_2_4493, CP033092_2_3740, CP033092_2_3604, CP033092_2_1141, CP033092_2_2139, CP033092_2_2952, CP033092_2_3230, CP033092_2_362, CP033092_2_628